38323.36 (emmamglass/Bacterial_Pathogens_GENRE_Database): Fatty acid elongation
Organism: Bartonella henselae
7 reactions and 3 genes.
The model file names no subsystems; reactions are grouped by the subsystem or pathway that their identifiers have in BiGG, VMH, KEGG or MetaCyc, so a group may be only a fragment of its pathway.
Gene identifiers with a prefix, such as dex:HWD60_13890, appear to be sequence matches in KEGG and can belong to other species.

reaction | equation | compartment | EC | gene rule | PMID
rxn34729_c: Enoyl-Coa Hydratase (C8:0) | (S)-Hydroxyoctanoyl-CoA <=> (2E)-Octenoyl-CoA + H2O | cytosol | 4.2.1.17, 4.2.1.74 | dex:HWD60_13890 or bals:HWV54_00545 or bhn:PRJBM_00838 | -
rxn34728_c: Enoyl-Coa Hydratase (C6:0) | (S)-Hydroxyhexanoyl-CoA <=> (2E)-Hexenoyl-CoA + H2O | cytosol | 4.2.1.-, 4.2.1.17, 4.2.1.74 | dex:HWD60_13890 or bals:HWV54_00545 or bhn:PRJBM_00838 | -
rxn34732_c: Enoyl-Coa Hydratase (C14:0) | (S)-3-Hydroxytetradecanoyl-CoA <=> (2E)-Tetradecenoyl-CoA + H2O | cytosol | 4.2.1.17, 4.2.1.74 | dex:HWD60_13890 or bals:HWV54_00545 or bhn:PRJBM_00838 | -
rxn34731_c: Enoyl-Coa Hydratase (C12:0) | (S)-3-Hydroxydodecanoyl-CoA <=> (2E)-Dodecenoyl-CoA + H2O | cytosol | 4.2.1.17, 4.2.1.74 | dex:HWD60_13890 or bals:HWV54_00545 or bhn:PRJBM_00838 | -
rxn34730_c: Enoyl-Coa Hydratase (C10:0) | (S)-Hydroxydecanoyl-CoA <=> (2E)-Decenoyl-CoA + H2O | cytosol | 4.2.1.17, 4.2.1.74 | dex:HWD60_13890 or bals:HWV54_00545 or bhn:PRJBM_00838 | -
rxn06216_c: (3S)-3-Hydroxyacyl-CoA hydro-lyase | (S)-3-Hydroxyacyl-CoA <=> trans-2-Enoyl-CoA + H2O | cytosol | 4.2.1.-, 4.2.1.134, 4.2.1.17 | dex:HWD60_13890 | -
rxn34733_c: Enoyl-Coa Hydratase (C16:0) | (S)-3-Hydroxyhexadecanoyl-CoA <=> (2E)-Hexadecenoyl-CoA + H2O | cytosol | 4.2.1.17, 4.2.1.74 | dex:HWD60_13890 or bals:HWV54_00545 or bhn:PRJBM_00838 | -